Organism: Bos taurus
Category: Metabolic

Summary
A triglyceride (TG, triacylglycerol, TAG, or triacylglyceride) is an ester derived from glycerol and three fatty acids. Triglycerides are the main constituents of body fat in humans and other animals, as well as vegetable fat. They are also present in the blood to enable the bidirectional transference of adipose fat and blood glucose from the liver, and are a major component of human skin oils (Wikipedia). De novo biosynthesis of triglycerides is also known as the phosphatidic acid pathway, and it is mainly associated with the liver and adipose tissue. All membrane-localized enzymes are coloured dark green in the image. First, dihydroxyacetone phosphate (or glycerone phosphate) from glycolysis is used by the cytosolic enzyme glycerol-3-phosphate dehydrogenase [NAD(+)] to synthesize sn-glycerol 3-phosphate. Second, the mitochondrial outer membrane enzyme glycerol-3-phosphate acyltransferase esterifies an acyl-group to the sn-1 position of sn-glycerol 3-phosphate to form 1-acyl-sn-glycerol 3-phosphate (lysophosphatidic acid or LPA). The next three steps are localized to the endoplasmic reticulum membrane. The enzyme 1-acyl-sn-glycerol-3-phosphate acyltransferase converts LPA into phosphatidic acid (1,2-diacyl-sn-glycerol 3-phosphate) by esterifying an acyl-group to the sn-2 position of the glycerol backbone. Next, magnesium-dependent phosphatidate phosphatase catalyzes the conversion of phosphatidic acid into diacylglycerol. Last, the enzyme diacylglycerol O-acyltransferase synthesizes triacylglycerol from diacylglycerol and a fatty acyl-CoA.

Proteins
Glycerol-3-phosphate dehydrogenase [NAD(+)], cytoplasmic (GPD1, Q5EA88); Dihydroxyacetone phosphate acyltransferase (GNPAT, A4IF87); Lipin 1 (LPIN1, E1BPE8); Diacylglycerol O-acyltransferase 1 (DGAT1, Q8MK44); 1-acyl-sn-glycerol-3-phosphate acyltransferase alpha (AGPAT1, Q95JH2)

Metabolites
Adrenoyl-CoA; Coenzyme A; DG(18:3(9Z,12Z,15Z)/22:4(7Z,10Z,13Z,16Z)/0:0); Dihydroxyacetone phosphate; Glycerol 3-phosphate; Hydrogen Ion; LPA(18:3(9Z,12Z,15Z)/0:0); NAD; NADH; PA(18:3(9Z,12Z,15Z)/22:4(7Z,10Z,13Z,16Z)); Phosphate; TG(18:3(9Z,12Z,15Z)/22:4(7Z,10Z,13Z,16Z)/22:4(7Z,10Z,13Z,16Z)); Water; alpha-Linolenoyl-CoA

Steps
1. NADH + Dihydroxyacetone phosphate + Hydrogen Ion => NAD + Glycerol 3-phosphate; enzyme: Glycerol-3-phosphate dehydrogenase [NAD(+)], cytoplasmic (GPD1)
2. alpha-Linolenoyl-CoA + Glycerol 3-phosphate => Coenzyme A + LPA(18:3(9Z,12Z,15Z)/0:0); enzyme: Dihydroxyacetone phosphate acyltransferase (GNPAT)
3. Transport: LPA(18:3(9Z,12Z,15Z)/0:0) [Mitochondrial Outer Membrane] => LPA(18:3(9Z,12Z,15Z)/0:0) [Endoplasmic Reticulum Membrane]
4. LPA(18:3(9Z,12Z,15Z)/0:0) + Adrenoyl-CoA => Coenzyme A + PA(18:3(9Z,12Z,15Z)/22:4(7Z,10Z,13Z,16Z)); enzyme: 1-acyl-sn-glycerol-3-phosphate acyltransferase alpha (AGPAT1)
5. Water + PA(18:3(9Z,12Z,15Z)/22:4(7Z,10Z,13Z,16Z)) => DG(18:3(9Z,12Z,15Z)/22:4(7Z,10Z,13Z,16Z)/0:0) + Phosphate; enzyme: Lipin 1 (LPIN1)
6. DG(18:3(9Z,12Z,15Z)/22:4(7Z,10Z,13Z,16Z)/0:0) + Adrenoyl-CoA => Coenzyme A + TG(18:3(9Z,12Z,15Z)/22:4(7Z,10Z,13Z,16Z)/22:4(7Z,10Z,13Z,16Z)); enzyme: Diacylglycerol O-acyltransferase 1 (DGAT1)

Linked pathways
Glycolysis via Dihydroxyacetone phosphate

Pathway: De Novo Triacylglycerol Biosynthesis TG(18:3(9Z,12Z,15Z)/22:4(7Z,10Z,13Z,16Z)/22:4(7Z,10Z,13Z,16Z)) (SMP0075990, PW077006)